One subsystem of AGORA2 Staphylococcus aureus M0150, a genome-scale metabolic model of Staphylococcus aureus M0150, version 2.01: 6 reactions and 7 genes.

- Acetyl-CoA + L-glutamate → N-acetyl-L-glutamate(2-) + CoA + H+ in the cytosol. N-acetylglutamate synthase (EC 2.3.1.1), encoded by 1157012.3.982_19_1.peg or 1157012.3.982_19_1.peg. MetaNetX MNXR30582.
- N(2)-acetyl-L-ornithine + H2O ⇌ Acetate + Ornithine in the cytosol. Acetylornithine deacetylase, reversible (EC 3.5.1.14, 3.5.1.16), encoded by 1157012.3.1706_8.peg or 1157012.3.984.peg. MetaNetX MNXR30607.
- Carbamoyl phosphate + Ornithine ⇌ L-citrulline + H+ + phosphate in the cytosol. ornithine carbamoyltransferase (EC 2.1.3.3), encoded by 1157012.3.1916_21.peg or 1157012.3.734_21.peg. MetaNetX MNXR51003.
- 2-acetamido-5-oxopentanoate + NADP+ + phosphate ⇌ N-acetyl-L-gamma-glutamyl phosphate(3-) + H+ + NADPH in the cytosol. N-acetyl-g-glutamyl-phosphate reductase (EC 1.2.1.38), encoded by 1157012.3.981.peg. MetaNetX MNXR571.
- L-arginine + H2O → Ornithine + Urea in the cytosol. Arginase (EC 3.5.3.1), encoded by SWS_RS05510. Rhea 20572; KEGG R00551; MetaNetX MNXR95945.
- S-Adenosylmethioninamine + Putrescine → 5-Methylthioadenosine + H+ + Spermidine in the cytosol. Spermidine Synthase (EC 2.5.1.16), no gene assigned. KEGG R01920; MetaNetX MNXR95860.

Subsystem: Urea cycle